MegaModel for ASV00007 from 2 GCFs (ModelSEED/ProjectNotebooks): Glutamate metabolism
Organism: Akkermansia muciniphila ATCC BAA-835
5 reactions and 6 genes.
The model file names no subsystems; reactions are grouped by the subsystem or pathway that their identifiers have in BiGG, VMH, KEGG or MetaCyc, so a group may be only a fragment of its pathway.

- ATP + L-glutamate + Ammonium → ADP + L-glutamine + H+ + phosphate in the cytosol. Glutamine Synthetase (EC 6.3.1.2), encoded by 349741.6.1418_19.peg or 349741.6.1425_19.peg. Rhea 16172; KEGG R00253; MetaNetX MNXR100024.
- L-glutamine + H2O → L-glutamate + Ammonium in the cytosol. glutaminase (EC 1.4.1.13, 1.4.7.1, 3.5.1.2, 3.5.1.38, 4.3.3.6, 6.3.4.2, 6.3.5.2, 6.3.5.4, 6.3.5.5), encoded by 349741.6.44.peg. Rhea 15892; KEGG R00256; MetaNetX MNXR100030.
- L-glutamate + H+ → 4-Aminobutanoate + CO2 in the cytosol. Glutamate Decarboxylase (EC 4.1.1.15), encoded by 349741.23.peg.433. Rhea 17788; KEGG R00261; MetaNetX MNXR95942.
- L-glutamate + H2O + NADP+ ⇌ 2-Oxoglutarate + H+ + NADPH + Ammonium in the cytosol. glutamate dehydrogenase (NADP) (EC 1.4.1.4), encoded by 349741.6.2345_8.peg. MetaNetX MNXR82980.
- 2 L-glutamate + NADP+ ⇌ 2-Oxoglutarate + L-glutamine + H+ + NADPH in the cytosol. L-Glutamate:NADP+ oxidoreductase (transaminating) (EC 1.4.1.13), encoded by 349741.23.peg.1479. MetaNetX MNXR31609.

Genes: 349741.6.1418_19.peg, 349741.6.1425_19.peg, 349741.23.peg.433, 349741.6.2345_8.peg, 349741.6.44.peg, 349741.23.peg.1479